One subsystem of Model Exported from COBRA Toolbox (emilpaulitz/PCM), a genome-scale metabolic model of Arabidopsis thaliana: 6 reactions and 7 genes.

1. L-aspartate:oxygen oxidoreductase, EC 1.4.3.16
   O2, oxygen + Aspartate -> Hydrogen peroxide + iminoaspartate  (chloroplast)
   Rhea 25876, 25877; KEGG R00481; MetaNetX MNXR198894

2. Quinolinate synthase, EC 2.5.1.72
   Dihydroxyacetone phosphate + iminoaspartate -> 2 H2O, water + Orthophosphate + H+, proton + quinolinate  (chloroplast)
   Genes: LOC100835587
   Rhea 25888, 25889; KEGG R04292; MetaNetX MNXR195550

3. deamido-NAD+:L-glutamine amido-ligase (AMP-forming), EC 6.3.5.1
   H2O, water + Adenosine 5-triphosphate + Glutamine + Deamino-NAD+ -> NAD+ + Diphosphate, Pyrophosphate + Adenosine 5-monophosphate + Glutamate + H+, proton  (chloroplast)
   Genes: Potri.003G143700 or Potri.001G087400
   Rhea 24384, 24385; KEGG R00257; MetaNetX MNXR190938
   Note: Evidence and GPR from Uniprot or BRENDA

4. quinolinic acid phosphoribosyltransferase, EC 2.4.2.19
   2 H+, proton + 5-Phosphoribosyl 1-pyrophosphate + quinolinate -> CO2, carbon dioxide + Diphosphate, Pyrophosphate + Nicotinic acid ribonucleotide  (chloroplast)
   Genes: LOC100832195
   Rhea 12733, 12734; KEGG R03348; MetaNetX MNXR188515

5. ATP:nicotinamide-nucleotide adenylyltransferase, EC 2.7.7.1, 2.7.7.18
   Adenosine 5-triphosphate + H+, proton + Nicotinic acid ribonucleotide -> Diphosphate, Pyrophosphate + Deamino-NAD+  (chloroplast)
   Genes: Potri.005G032300 or Potri.013G021900 or Potri.T047200
   Rhea 22860, 22861; KEGG R03005; MetaNetX MNXR188513
   Note: Evidence and GPR from Uniprot or BRENDA

6. deamido-NAD+:ammonia ligase (AMP-forming), EC 6.3.1.5, 6.3.5.1
   Adenosine 5-triphosphate + Ammonia + Deamino-NAD+ -> NAD+ + Diphosphate, Pyrophosphate + Adenosine 5-monophosphate + H+, proton  (chloroplast)
   Genes: unknown gene
   Rhea 21188, 21189; KEGG R00189; MetaNetX MNXR188487
   Note: Evidence and GPR from Uniprot or BRENDA

Genes: LOC100832195, LOC100835587, Potri.003G143700, Potri.001G087400, Potri.005G032300, Potri.013G021900, Potri.T047200

Subsystem: MetaCyc:NAD de novo biosynthesis I